One subsystem of Enterobacter_aerogenes (ChildrenGutMicrobialGEMs), a genome-scale metabolic model of Klebsiella aerogenes: 15 reactions and 15 genes.

- D-Glucosamine1-phosphate + Acetyl-CoA -> H+ + CoA + N-Acetyl-D-glucosamine1-phosphate in the cytosol. Acetyl-CoA:D-glucosamine-1-phosphate N-acetyltransferase (EC 2.3.1.157), encoded by (kb|g.55.peg.793) and (kb|g.55.peg.793).
- N-Acetyl-D-glucosamine1-phosphate + UTP <-> PPi + UDP-N-acetylglucosamine in the cytosol. UTP:N-acetyl-alpha-D-glucosamine-1-phosphate uridylyltransferase (EC 2.7.7.23), encoded by (kb|g.55.peg.793) and (kb|g.55.peg.793).
- UDP-N-acetylglucosamine + Phosphoenolpyruvate <-> H+ + Phosphate + UDP-N-acetylglucosamine enolpyruvate in the cytosol. Phosphoenolpyruvate:UDP-N-acetyl-D-glucosamine (EC 2.5.1.7), encoded by kb|g.55.peg.4649.
- NADP + UDP-MurNAc <-> H+ + NADPH + UDP-N-acetylglucosamine enolpyruvate in the cytosol. UDP-N-acetylmuramate:NADP+ oxidoreductase (EC 1.1.1.158), encoded by kb|g.55.peg.43.
- UDP-N-acetylglucosamine <-> UDP-N-acetyl-D-galactosamine in the cytosol. UDP-N-acetyl-D-glucosamine 4-epimerase (EC 5.1.3.2), encoded by ((kb|g.55.peg.2624)) or ((kb|g.55.peg.2624)).
- H2O + UDP-N-acetylglucosamine -> UDP + N-Acetyl-D-mannosamine in the cytosol. UDP-N-acetyl-D-glucosamine 2-epimerase (EC 5.1.3.14), encoded by kb|g.55.peg.4276 or kb|g.55.peg.201.
- Neu5Ac <-> Pyruvate + N-Acetyl-D-mannosamine in the cytosol. N-Acetylneuraminate pyruvate-lyase (EC 4.1.3.3), encoded by kb|g.55.peg.4785.
- ATP + N-Acetyl-D-mannosamine <-> ADP + N-Acetylmannosamine 6-phosphate in the cytosol. ATP:N-acyl-D-mannosamine 6-phosphotransferase (EC 2.7.1.60), encoded by kb|g.55.peg.4143.
- N-Acetyl-D-glucosamine 6-phosphate <-> N-Acetylmannosamine 6-phosphate in the cytosol. N-Acetyl-D-glucosamine 6-phosphate 2-epimerase (EC 5.1.3.9), encoded by kb|g.55.peg.4308.
- UDP-N-acetylglucosamine <-> UDP-N-acetyl-D-mannosamine in the cytosol. UDP-N-acetyl-D-glucosamine 2-epimerase (EC 5.1.3.14), encoded by kb|g.55.peg.4276 or kb|g.55.peg.201.
- H2O + 2 NAD + UDP-N-acetyl-D-mannosamine <-> 3 H+ + 2 NADH + UDP-N-acetyl-D-mannosaminouronate in the cytosol. UDP-N-acetyl-D-mannosamine:NAD+ 1-oxidoreductase (EC 1.1.1.-), encoded by kb|g.55.peg.361.
- D-Glucosamine1-phosphate <-> D-Glucosamine phosphate in the cytosol. D-Glucosamine 1-phosphate 1,6-phosphomutase (EC 5.4.2.10), encoded by kb|g.55.peg.4003.
- H2O + D-Glucosamine phosphate -> D-fructose-6-phosphate + NH3 in the cytosol. D-Glucosamine-6-phosphate ketol-isomerase(deaminating) (EC 3.5.99.6), encoded by kb|g.55.peg.1606.
- H2O + N-Acetyl-D-glucosamine 6-phosphate <-> Acetate + D-Glucosamine phosphate in the cytosol. N-Acetyl-D-glucosamine-6-phosphate amidohydrolase (EC 3.5.1.25), encoded by kb|g.55.peg.4111 or kb|g.55.peg.1568.
- H2O + Chitobiose -> 2 N-Acetyl-D-glucosamine in the cytosol. Hexosaminidase (EC 3.2.1.52), encoded by kb|g.55.peg.1380.

Genes: kb|g.55.peg.793, kb|g.55.peg.361, kb|g.55.peg.4308, kb|g.55.peg.4649, kb|g.55.peg.2624, kb|g.55.peg.4785, kb|g.55.peg.4003, kb|g.55.peg.1606, kb|g.55.peg.4276, kb|g.55.peg.201, kb|g.55.peg.1380, kb|g.55.peg.4111, kb|g.55.peg.1568, kb|g.55.peg.4143, kb|g.55.peg.43

Subsystem: Amino sugar and nucleotide sugar metabolism